Organism: Mus musculus
Category: Metabolic

Summary:
A triglyceride (TG, triacylglycerol, TAG, or triacylglyceride) is an ester derived from glycerol and three fatty acids. Triglycerides are the main constituents of body fat in humans and other animals, as well as vegetable fat. They are also present in the blood to enable the bidirectional transference of adipose fat and blood glucose from the liver, and are a major component of human skin oils (Wikipedia). De novo biosynthesis of triglycerides is also known as the phosphatidic acid pathway, and it is mainly associated with the liver and adipose tissue. All membrane-localized enzymes are coloured dark green in the image. First, dihydroxyacetone phosphate (or glycerone phosphate) from glycolysis is used by the cytosolic enzyme glycerol-3-phosphate dehydrogenase [NAD(+)] to synthesize sn-glycerol 3-phosphate. Second, the mitochondrial outer membrane enzyme glycerol-3-phosphate acyltransferase esterifies an acyl-group to the sn-1 position of sn-glycerol 3-phosphate to form 1-acyl-sn-glycerol 3-phosphate (lysophosphatidic acid or LPA). The next three steps are localized to the endoplasmic reticulum membrane. The enzyme 1-acyl-sn-glycerol-3-phosphate acyltransferase converts LPA into phosphatidic acid (1,2-diacyl-sn-glycerol 3-phosphate) by esterifying an acyl-group to the sn-2 position of the glycerol backbone. Next, magnesium-dependent phosphatidate phosphatase catalyzes the conversion of phosphatidic acid into diacylglycerol. Last, the enzyme diacylglycerol O-acyltransferase synthesizes triacylglycerol from diacylglycerol and a fatty acyl-CoA.

Reactions and transport:
1. NADH + Dihydroxyacetone phosphate + Hydrogen Ion => NAD + Glycerol 3-phosphate; catalysed by Glycerol-3-phosphate dehydrogenase [NAD(+)], cytoplasmic (Gpd1)
2. Heneicosanoyl-CoA + Glycerol 3-phosphate => Coenzyme A + LPA(21:0/0:0); catalysed by Glycerol-3-phosphate acyltransferase 1, mitochondrial (Gpam)
3. Transport: LPA(21:0/0:0) [Mitochondrial Outer Membrane] => LPA(21:0/0:0) [Endoplasmic Reticulum Membrane]
4. LPA(21:0/0:0) + Palmityl-CoA => Coenzyme A + PA(21:0/16:0); catalysed by 1-acyl-sn-glycerol-3-phosphate acyltransferase beta (Agpat2)
5. Water + PA(21:0/16:0) => DG(21:0/16:0/0:0) + Phosphate; catalysed by Phosphatidate phosphatase LPIN1 (Lpin1)
6. DG(21:0/16:0/0:0) + Isohexadecanoyl-CoA => Coenzyme A + TG(21:0/16:0/i-16:0); catalysed by Diacylglycerol O-acyltransferase 1 (Dgat1)

Linked pathways:
Glycolysis via Dihydroxyacetone phosphate

Proteins:
Diacylglycerol O-acyltransferase 1 (Dgat1, Q9Z2A7); Glycerol-3-phosphate acyltransferase 1, mitochondrial (Gpam, Q61586); Phosphatidate phosphatase LPIN1 (Lpin1, Q91ZP3); 1-acyl-sn-glycerol-3-phosphate acyltransferase beta (Agpat2, Q8K3K7); Glycerol-3-phosphate dehydrogenase [NAD(+)], cytoplasmic (Gpd1, P13707)

Metabolites:
Coenzyme A; DG(21:0/16:0/0:0); Dihydroxyacetone phosphate; Glycerol 3-phosphate; Heneicosanoyl-CoA; Hydrogen Ion; Isohexadecanoyl-CoA; LPA(21:0/0:0); NAD; NADH; PA(21:0/16:0); Palmityl-CoA; Phosphate; TG(21:0/16:0/i-16:0); Water

Pathway: De Novo Triacylglycerol Biosynthesis TG(21:0/16:0/i-16:0) (SMP0102202, PW103242)